Metabolic pathways - Petaurus breviceps papuanus (sugar glider) (part 5 of 13)
KEGG pathway pbrv01100
Organism: Petaurus breviceps papuanus (sugar glider) (Eukaryotes > Animals > Mammals > other Metatheria)
Projected from a reference pathway through KEGG orthologs, so not all of it need apply to this organism.

## GABA (gamma-Aminobutyrate) shunt (module M00027, complete in this genome)
Step 2: 4-Aminobutanoate <=> Succinate semialdehyde. 4-Aminobutanoate + 2-Oxoglutarate <=> Succinate semialdehyde + L-Glutamate (R01648, EC 2.6.1.19). Catalysed by 4-aminobutyrate aminotransferase / (S)-3-amino-2-methylpropionate transaminase: ABAT (138159268).
Step 3: Succinate semialdehyde <=> Succinate. Succinate semialdehyde + NAD+ + H2O <=> Succinate + NADH + H+ (R00713, EC 1.2.1.24). Catalysed by succinate-semialdehyde dehydrogenase: ALDH5A1 (138166553).

## C10-C20 isoprenoid biosynthesis, non-plant eukaryotes (module M00367, complete in this genome)
Step 1: Dimethylallyl diphosphate + Isopentenyl diphosphate <=> Geranyl diphosphate. Dimethylallyl diphosphate + Isopentenyl diphosphate <=> Diphosphate + Geranyl diphosphate (R01658, EC 2.5.1.1). Catalysed by farnesyl diphosphate synthase: FDPS (138153641); geranylgeranyl diphosphate synthase, type III: GGPS1 (138143606).
Step 2: Geranyl diphosphate + Isopentenyl diphosphate <=> trans,trans-Farnesyl diphosphate. Geranyl diphosphate + Isopentenyl diphosphate <=> Diphosphate + trans,trans-Farnesyl diphosphate (R02003, EC 2.5.1.10). Catalysed by farnesyl diphosphate synthase: FDPS; geranylgeranyl diphosphate synthase, type III: GGPS1.
Step 3: trans,trans-Farnesyl diphosphate + Isopentenyl diphosphate <=> Geranylgeranyl diphosphate. trans,trans-Farnesyl diphosphate + Isopentenyl diphosphate <=> Diphosphate + Geranylgeranyl diphosphate (R02061, EC 2.5.1.29). Catalysed by geranylgeranyl diphosphate synthase, type III: GGPS1.

## Inositol phosphate metabolism, Ins(1,3,4)P3 => phytate (module M00132, complete in this genome)
Step 1: 1D-myo-Inositol 1,3,4-trisphosphate <=> 1D-myo-Inositol 1,3,4,6-tetrakisphosphate. ATP + 1D-myo-Inositol 1,3,4-trisphosphate <=> ADP + 1D-myo-Inositol 1,3,4,6-tetrakisphosphate (R03429, EC 2.7.1.159). Catalysed by inositol-1,3,4-trisphosphate 5/6-kinase / inositol-tetrakisphosphate 1-kinase: ITPK1 (138159699).
Step 2: 1D-myo-Inositol 1,3,4,6-tetrakisphosphate <=> 1D-myo-Inositol 1,3,4,5,6-pentakisphosphate. ATP + 1D-myo-Inositol 1,3,4,6-tetrakisphosphate <=> ADP + 1D-myo-Inositol 1,3,4,5,6-pentakisphosphate (R03478, EC 2.7.1.140). Catalysed by inositol-polyphosphate multikinase: IPMK (138172167).
Step 3: 1D-myo-Inositol 1,3,4,5,6-pentakisphosphate <=> Phytic acid. Phytic acid + ADP <=> 1D-myo-Inositol 1,3,4,5,6-pentakisphosphate + ATP (R05202, EC 2.7.1.158). Catalysed by inositol-pentakisphosphate 2-kinase: IPPK (138158285).

## Glycosaminoglycan biosynthesis, chondroitin sulfate backbone (module M00058, complete in this genome)
Step 1: (Gal)2 (GlcA)1 (Xyl)1 (Ser)1 <=> (Gal)2 (GalNAc)1 (GlcA)1 (Xyl)1 (Ser)1. UDP-N-acetyl-D-galactosamine + G00157 <=> UDP + G00158 (R05929, EC 2.4.1.174). Catalysed by chondroitin sulfate N-acetylgalactosaminyltransferase 1/2: CSGALNACT2 (138146450), CSGALNACT1 (138152068).
Step 2: (Gal)2 (GalNAc)1 (GlcA)1 (Xyl)1 (Ser)1 <=> (Gal)2 (GalNAc)1 (GlcA)2 (Xyl)1 (Ser)1. UDP-D-glucuronate + G00158 <=> UDP + G00159 (R05931, EC 2.4.1.226). Catalysed by chondroitin polymerizing factor: CHPF (138174318); chondroitin polymerizing factor 2: CHPF2 (138158031); chondroitin sulfate synthase: CHSY1 (138169205).
Step 3: (Gal)2 (GalNAc)1 (GlcA)2 (Xyl)1 (Ser)1 <=> (Gal)2 (GalNAc)2 (GlcA)2 (Xyl)1 (Ser)1. UDP-N-acetyl-D-galactosamine + G00159 <=> UDP + G00160 (R05932, EC 2.4.1.175). Catalysed by chondroitin polymerizing factor: CHPF; chondroitin sulfate synthase: CHSY1.

## Glycosaminoglycan biosynthesis, heparan sulfate backbone (module M00059, complete in this genome)
Step 1: (Gal)2 (GlcA)1 (Xyl)1 (Ser)1 <=> (Gal)2 (GlcA)1 (GlcNAc)1 (Xyl)1 (Ser)1. UDP-N-acetyl-D-glucosamine + G00157 <=> UDP + G00162 (R05930, EC 2.4.1.223). Catalysed by alpha-1,4-N-acetylglucosaminyltransferase EXTL2: EXTL2 (138162944); alpha-1,4-N-acetylglucosaminyltransferase EXTL3: EXTL3 (138152008).
Step 2: (Gal)2 (GlcA)1 (GlcNAc)1 (Xyl)1 (Ser)1 <=> (Gal)2 (GlcA)2 (GlcNAc)1 (Xyl)1 (Ser)1. UDP-D-glucuronate + G00162 <=> UDP + G00163 (R05935, EC 2.4.1.225). Catalysed by glucuronyl/N-acetylglucosaminyl transferase EXT1: EXTL1 (138154242), EXT1 (138155837); glucuronyl/N-acetylglucosaminyl transferase EXT2: EXT2 (138163852).
Step 3: (Gal)2 (GlcA)2 (GlcNAc)1 (Xyl)1 (Ser)1 <=> (Gal)2 (GlcA)2 (GlcNAc)2 (Xyl)1 (Ser)1. UDP-N-acetyl-D-glucosamine + G00163 <=> UDP + G00164 (R05936, EC 2.4.1.224). Catalysed by alpha-1,4-N-acetylglucosaminyltransferase EXTL3: EXTL3.

## Creatine pathway (module M00047, complete in this genome)
Step 1: L-Arginine <=> Guanidinoacetate. L-Arginine + Glycine <=> L-Ornithine + Guanidinoacetate (R00565, EC 2.1.4.1). Catalysed by glycine amidinotransferase: GATM (138175498).
Step 2: Guanidinoacetate <=> Creatine. S-Adenosyl-L-methionine + Guanidinoacetate <=> S-Adenosyl-L-homocysteine + Creatine (R01883, EC 2.1.1.2). Catalysed by guanidinoacetate N-methyltransferase: GAMT (138172293).
Step 3: Creatine <=> Phosphocreatine. ATP + Creatine <=> ADP + Phosphocreatine (R01881, EC 2.7.3.2). Catalysed by creatine kinase: CKMT2 (138158796), 138168729, CKB (138173731), CKMT1A (138175465); creatine kinase M-type: CKM (138161936).
Step 4: Phosphocreatine <=> Creatinine. Phosphocreatine <=> Creatinine + Orthophosphate (R07420). Non-enzymatic.

## Pentose phosphate pathway, non-oxidative phase, fructose-6P => ribose-5P (module M00007, complete in this genome)
Step 1: D-Fructose 6-phosphate + D-Glyceraldehyde 3-phosphate <=> D-Erythrose 4-phosphate + D-Xylulose 5-phosphate. Reaction R01067. No gene is listed for this step.
Step 2: D-Erythrose 4-phosphate + D-Fructose 6-phosphate <=> Sedoheptulose 7-phosphate + D-Glyceraldehyde 3-phosphate. Sedoheptulose 7-phosphate + D-Glyceraldehyde 3-phosphate <=> D-Erythrose 4-phosphate + D-Fructose 6-phosphate (R08575, EC 2.2.1.2). Catalysed by transaldolase: TALDO1 (138176965).
Step 3: Sedoheptulose 7-phosphate + D-Glyceraldehyde 3-phosphate <=> D-Ribose 5-phosphate + D-Xylulose 5-phosphate. Reaction R01641. No gene is listed for this step.
Step 4: D-Xylulose 5-phosphate <=> D-Ribulose 5-phosphate. D-Ribulose 5-phosphate <=> D-Xylulose 5-phosphate (R01529, EC 5.1.3.1). Catalysed by ribulose-phosphate 3-epimerase: RPE (138151680).
Step 5: D-Ribulose 5-phosphate <=> D-Ribose 5-phosphate. D-Ribose 5-phosphate <=> D-Ribulose 5-phosphate (R01056, EC 5.3.1.6). Catalysed by ribose 5-phosphate isomerase A: 138144031, RPIA (138171522).

## Conjugated bile acid biosynthesis, cholate => taurocholate/glycocholate (module M00106, complete in this genome)
Step 1: Cholic acid <=> Choloyl-CoA. ATP + Cholic acid + CoA <=> AMP + Diphosphate + Choloyl-CoA (R02794, EC 6.2.1.7). Catalysed by solute carrier family 27 (fatty acid transporter), member 5: SLC27A5 (138173395).
Step 2: Choloyl-CoA <=> Taurocholate. Choloyl-CoA + Taurine <=> CoA + Taurocholate (R03720, EC 2.3.1.65). Catalysed by bile acid-CoA:amino acid N-acyltransferase: BAAT (138163077).
Step 3: From the product of step 1: Choloyl-CoA <=> Glycocholate. Choloyl-CoA + Glycine <=> CoA + Glycocholate (R03718, EC 2.3.1.65). Catalysed by bile acid-CoA:amino acid N-acyltransferase: BAAT.

## Proline biosynthesis, glutamate => proline (module M00015, complete in this genome)
Step 1: L-Glutamate <=> L-Glutamyl 5-phosphate. ATP + L-Glutamate <=> ADP + L-Glutamyl 5-phosphate (R00239, EC 2.7.2.11). Catalysed by delta-1-pyrroline-5-carboxylate synthetase: ALDH18A1 (138145494).
Step 2: L-Glutamyl 5-phosphate <=> L-Glutamate 5-semialdehyde. L-Glutamate 5-semialdehyde + Orthophosphate + NADP+ <=> L-Glutamyl 5-phosphate + NADPH + H+ (R03313, EC 1.2.1.41). Catalysed by delta-1-pyrroline-5-carboxylate synthetase: ALDH18A1.
Step 3: L-Glutamate 5-semialdehyde <=> (S)-1-Pyrroline-5-carboxylate. L-Glutamate 5-semialdehyde <=> (S)-1-Pyrroline-5-carboxylate + H2O (R03314). Non-enzymatic.
Step 4: (S)-1-Pyrroline-5-carboxylate <=> L-Proline. Reaction R01251 (PYCR1, PYCR2, PYCR3), as in step 3 of module M00972.

## Acylglycerol degradation (module M00098, complete in this genome)
Step 1: Triacylglycerol <=> 1,2-Diacyl-sn-glycerol. Triacylglycerol + H2O <=> 1,2-Diacyl-sn-glycerol + Fatty acid (R02250, EC 3.1.1.3). Catalysed by bile salt-stimulated lipase: CEL (138147086); patatin-like phospholipase domain-containing protein 3: PNPLA3 (138173036); pancreatic triacylglycerol lipase: 138168663; pancreatic lipase-related protein 1: 138168665; pancreatic lipase-related protein 2: 138168666; gastric triacylglycerol lipase: 138172069; patatin-like phospholipase domain-containing protein 2: PNPLA2 (138176961); hepatic triacylglycerol lipase: LIPC (138169650); endothelial lipase: LIPG (138174156).
Step 2: 1,2-Diacyl-sn-glycerol <=> 1-Acylglycerol. 1,2-Diacyl-sn-glycerol + H2O <=> 1-Acylglycerol + Fatty acid (R02687, EC 3.1.1.3). Catalysed by bile salt-stimulated lipase: CEL; patatin-like phospholipase domain-containing protein 3: PNPLA3; pancreatic triacylglycerol lipase: 138168663; pancreatic lipase-related protein 1: 138168665; pancreatic lipase-related protein 2: 138168666; gastric triacylglycerol lipase: 138172069; patatin-like phospholipase domain-containing protein 2: PNPLA2; hepatic triacylglycerol lipase: LIPC; endothelial lipase: LIPG.
Step 3: 1-Acylglycerol <=> Glycerol. 1-Acylglycerol + H2O <=> Glycerol + Fatty acid (R01351, EC 3.1.1.23). Catalysed by acylglycerol lipase: MGLL (138157991); abhydrolase domain-containing protein 16A: ABHD16A (138149974).

## Propanoyl-CoA metabolism, propanoyl-CoA => succinyl-CoA (module M00741, complete in this genome)
Step 1: Propanoyl-CoA <=> (S)-Methylmalonyl-CoA. ATP + Propanoyl-CoA + HCO3- <=> ADP + Orthophosphate + (S)-Methylmalonyl-CoA (R01859, EC 6.4.1.3). Catalysed by propionyl-CoA carboxylase alpha subunit: PCCA (138143025); propionyl-CoA carboxylase beta subunit: PCCB (138142851), 138142852.
Step 2: (S)-Methylmalonyl-CoA <=> (R)-Methylmalonyl-CoA. (R)-Methylmalonyl-CoA <=> (S)-Methylmalonyl-CoA (R02765, EC 5.1.99.1). Catalysed by methylmalonyl-CoA/ethylmalonyl-CoA epimerase: MCEE (138169190).
Step 3: (R)-Methylmalonyl-CoA <=> Succinyl-CoA (R00833, EC 5.4.99.2). Catalysed by methylmalonyl-CoA mutase: MMUT (138144508).

## Betaine biosynthesis, choline => betaine (module M00555, complete in this genome)
Step 1: Choline <=> Betaine aldehyde. Choline + Acceptor <=> Betaine aldehyde + Reduced acceptor (R01025, EC 1.1.99.1). Catalysed by choline dehydrogenase: CHDH (138158245).
Step 2: Betaine aldehyde <=> Betaine. Betaine aldehyde + NAD+ + H2O <=> Betaine + NADH + 2 H+ (R02565, EC 1.2.1.8). Catalysed by aldehyde dehydrogenase family 7 member A1: ALDH7A1. Alternatively: Betaine aldehyde + NADP+ + H2O <=> Betaine + NADPH + 2 H+ (R02566, EC 1.2.1.8). Catalysed by aldehyde dehydrogenase family 7 member A1: ALDH7A1.

## Phosphatidylcholine (PC) biosynthesis, choline => PC (module M00090, complete in this genome)
Step 1: Choline <=> Choline phosphate. ATP + Choline <=> ADP + Choline phosphate (R01021, EC 2.7.1.32). Catalysed by choline/ethanolamine kinase: CHKA (138144936).
Step 2: Choline phosphate <=> CDP-choline. CTP + Choline phosphate <=> Diphosphate + CDP-choline (R01890, EC 2.7.7.15). Catalysed by choline-phosphate cytidylyltransferase: 138143747, PCYT1B (138144315).
Step 3: CDP-choline <=> Phosphatidylcholine. CDP-choline + 1,2-Diacyl-sn-glycerol <=> CMP + Phosphatidylcholine (R01321, EC 2.7.8.2). Catalysed by diacylglycerol cholinephosphotransferase: CHPT1 (138166740); choline/ethanolamine phosphotransferase: CEPT1 (138162873).

## Phosphatidylcholine (PC) biosynthesis, PE => PC (module M00091, complete in this genome)
Step 1: Phosphatidylethanolamine <=> Phosphatidyl-N-methylethanolamine. S-Adenosyl-L-methionine + Phosphatidylethanolamine <=> S-Adenosyl-L-homocysteine + Phosphatidyl-N-methylethanolamine (R02056, EC 2.1.1.17). Catalysed by phosphatidylethanolamine/phosphatidyl-N-methylethanolamine N-methyltransferase: PEMT (138161103).
Step 2: Phosphatidyl-N-methylethanolamine <=> Phosphatidyl-N-dimethylethanolamine. S-Adenosyl-L-methionine + Phosphatidyl-N-methylethanolamine <=> S-Adenosyl-L-homocysteine + Phosphatidyl-N-dimethylethanolamine (R03424, EC 2.1.1.71). Catalysed by phosphatidylethanolamine/phosphatidyl-N-methylethanolamine N-methyltransferase: PEMT.
Step 3: Phosphatidyl-N-dimethylethanolamine <=> Phosphatidylcholine. S-Adenosyl-L-methionine + Phosphatidyl-N-dimethylethanolamine <=> S-Adenosyl-L-homocysteine + Phosphatidylcholine (R01320, EC 2.1.1.71). Catalysed by phosphatidylethanolamine/phosphatidyl-N-methylethanolamine N-methyltransferase: PEMT.

## Phosphatidylethanolamine (PE) biosynthesis, ethanolamine => PE (module M00092, complete in this genome)
Step 1: Ethanolamine <=> Ethanolamine phosphate. ATP + Ethanolamine <=> ADP + Ethanolamine phosphate (R01468, EC 2.7.1.82). Catalysed by choline/ethanolamine kinase: CHKA.
Step 2: Ethanolamine phosphate <=> CDP-ethanolamine. CTP + Ethanolamine phosphate <=> Diphosphate + CDP-ethanolamine (R02038, EC 2.7.7.14). Catalysed by ethanolamine-phosphate cytidylyltransferase: PCYT2 (138142925).
Step 3: CDP-ethanolamine <=> Phosphatidylethanolamine. CDP-ethanolamine + 1,2-Diacyl-sn-glycerol <=> CMP + Phosphatidylethanolamine (R02057, EC 2.7.8.1). Catalysed by ethanolaminephosphotransferase: SELENOI (138149107), 138170507; choline/ethanolamine phosphotransferase: CEPT1.

## Glycogen biosynthesis, glucose-1P => glycogen/starch (module M00854, complete in this genome)
Step 1: D-Glucose 1-phosphate <=> UDP-glucose. Reaction R00289 (UGP2), as in step 1 of module M00129.
Step 2: UDP-glucose <=> Amylose. UDP-glucose + Amylose <=> UDP + Amylose (R00292, EC 2.4.1.11, 2.4.1.242). Catalysed by glycogenin: GYG2 (138149681), GYG1 (138174409).
Step 3: From the substrate of step 1: D-Glucose 1-phosphate <=> ADP-glucose. Reaction R00948. No gene is listed for this step.
Step 4: ADP-glucose <=> Amylose. Reaction R02421. No gene is listed for this step.
Step 5: Amylose <=> Starch (R02110, EC 2.4.1.18). Catalysed by 1,4-alpha-glucan branching enzyme: GBE1 (138165554).

## Lipoic acid biosynthesis, animals and bacteria, octanoyl-ACP => dihydrolipoyl-H => dihydrolipoyl-E2 (module M00883, complete in this genome)
Step 1: Octanoyl-[acp] <=> [Glycine cleavage system H]-N6-octanoyl-L-lysine. Octanoyl-[acp] + Glycine cleavage system H <=> [Glycine cleavage system H]-N6-octanoyl-L-lysine + Acyl-carrier protein (R12428, EC 2.3.1.181). Catalysed by lipoyl(octanoyl) transferase 2: LIPT2 (138148263).
Step 2: [Glycine cleavage system H]-N6-octanoyl-L-lysine <=> Dihydrolipoylprotein. [Glycine cleavage system H]-N6-octanoyl-L-lysine + [Fe-S] cluster scaffold protein carrying a [4Fe-4S]2+ cluster + 2 S-Adenosyl-L-methionine + 2 Reduced [2Fe-2S] ferredoxin + 8 H+ <=> Dihydrolipoylprotein + [Fe-S] cluster scaffold protein + 2 Hydrogen sulfide + 4 Fe2+ + 2 L-Methionine + 2 5'-Deoxyadenosine + 2 Oxidized [2Fe-2S] ferredoxin (R12424, EC 2.8.1.8). Catalysed by lipoyl synthase: LIAS (138146413).
Step 3: Dihydrolipoylprotein <=> Enzyme N6-(dihydrolipoyl)lysine. Dihydrolipoylprotein + Lipoyl-carrier protein E2 <=> Glycine cleavage system H + Enzyme N6-(dihydrolipoyl)lysine (R12432, EC 2.3.1.204). Catalysed by lipoyltransferase 1: LIPT1 (138149746).

## Betaine metabolism, animals, betaine => glycine (module M00974, complete in this genome)
Step 1: Betaine <=> N,N-Dimethylglycine. Betaine + L-Homocysteine <=> N,N-Dimethylglycine + L-Methionine (R02821, EC 2.1.1.5). Catalysed by betaine-homocysteine S-methyltransferase: 138167435.
Step 2: N,N-Dimethylglycine <=> Sarcosine. N,N-Dimethylglycine + Tetrahydrofolate + Electron-transferring flavoprotein <=> Sarcosine + 5,10-Methylenetetrahydrofolate + Reduced electron-transferring flavoprotein (R01565, EC 1.5.8.4). Catalysed by dimethylglycine dehydrogenase: DMGDH (138167432).
Step 3: Sarcosine <=> Glycine. Sarcosine + Tetrahydrofolate + Electron-transferring flavoprotein <=> Glycine + 5,10-Methylenetetrahydrofolate + Reduced electron-transferring flavoprotein (R00611, EC 1.5.8.3). Catalysed by sarcosine dehydrogenase: SARDH (138147067).

## GDP-Man biosynthesis, Man => GDP-Man (module M01015, complete in this genome)
Step 1: D-Mannose <=> D-Mannose 6-phosphate. ATP + D-Mannose <=> ADP + D-Mannose 6-phosphate (R01326, EC 2.7.1.1). Catalysed by hexokinase: HK1, 138148653, HK2, HK3.
Step 2: D-Mannose 6-phosphate <=> D-Mannose 1-phosphate (R01818, EC 5.4.2.8). Catalysed by phosphomannomutase: PMM2 (138159305), PMM1 (138169851).
Step 3: D-Mannose 1-phosphate <=> GDP-mannose. GTP + D-Mannose 1-phosphate <=> Diphosphate + GDP-mannose (R00885, EC 2.7.7.13). Catalysed by mannose-1-phosphate guanylyltransferase: GMPPB (138167086), GMPPA (138174316).

## GABA biosynthesis, eukaryotes, putrescine => GABA (module M00135, complete in this genome)
Step 1: Putrescine <=> N-Acetylputrescine. Reaction R01156. No gene is listed for this step.
Step 2: N-Acetylputrescine <=> N4-Acetylaminobutanal. N-Acetylputrescine + H2O + Oxygen <=> N4-Acetylaminobutanal + Ammonia + Hydrogen peroxide (R04025, EC 1.4.3.4). Catalysed by monoamine oxidase: MAOA (138144436), MAOB (138144441).
Step 3: N4-Acetylaminobutanal <=> 4-Acetamidobutanoate. N4-Acetylaminobutanal + NAD+ + H2O <=> 4-Acetamidobutanoate + NADH + H+ (R05050, EC 1.2.1.3). Catalysed by aldehyde dehydrogenase (NAD+): ALDH2 (138156549), ALDH1B1 (138159168), ALDH3A2 (138162443), ALDH16A1 (138173336); aldehyde dehydrogenase family 9 member A1: ALDH9A1 (138166217); aldehyde dehydrogenase family 7 member A1: ALDH7A1.
Step 4: 4-Acetamidobutanoate <=> 4-Aminobutanoate. Reaction R01987. No gene is listed for this step.

## Lactosylceramide biosynthesis (module M00066, complete in this genome)
Step 1: N-Acylsphingosine <=> Glucosylceramide. UDP-glucose + N-Acylsphingosine <=> UDP + Glucosylceramide (R01497, EC 2.4.1.80). Catalysed by ceramide glucosyltransferase: UGCG (138158951).
Step 2: Glucosylceramide <=> Lactosylceramide. Glucosylceramide + UDP-alpha-D-galactose <=> Lactosylceramide + UDP (R03354, EC 2.4.1.274). Catalysed by beta-1,4-galactosyltransferase 6: B4GALT6 (138170492); beta-1,4-galactosyltransferase 5: B4GALT5 (138149392).

## Glutathione biosynthesis, glutamate => glutathione (module M00118, complete in this genome)
Step 1: L-Glutamate <=> gamma-L-Glutamyl-L-cysteine. ATP + L-Glutamate + L-Cysteine <=> ADP + Orthophosphate + gamma-L-Glutamyl-L-cysteine (R00894, EC 6.3.2.2). Catalysed by glutamate---cysteine ligase catalytic subunit: GCLC (138148007); glutamate---cysteine ligase regulatory subunit: GCLM (138147876).
Step 2: gamma-L-Glutamyl-L-cysteine <=> Glutathione. ATP + gamma-L-Glutamyl-L-cysteine + Glycine <=> ADP + Orthophosphate + Glutathione (R00497, EC 6.3.2.3). Catalysed by glutathione synthase: GSS (138153430).

## Cholecalciferol biosynthesis (module M00103, complete in this genome)
Step 1: 7-Dehydrocholesterol <=> Vitamin D3. 7-Dehydrocholesterol + hn <=> Vitamin D3 (R03311). Non-enzymatic.
Step 2: Vitamin D3 <=> Calcidiol. Calcidiol + [Oxidized NADPH---hemoprotein reductase] + H2O <=> Vitamin D3 + [Reduced NADPH---hemoprotein reductase] + Oxygen (R03611, EC 1.14.14.24). Catalysed by vitamin D 25-hydroxylase: CYP2R1 (138163704).
Step 3: Calcidiol <=> Calcitriol. Calcidiol + 2 Reduced adrenal ferredoxin + 2 H+ + Oxygen <=> Calcitriol + Oxidized adrenal ferredoxin + H2O (R03610, EC 1.14.15.18). Catalysed by calcidiol 1-monooxygenase (25-hydroxyvitamin D3 1alpha-hydroxylase): CYP27B1 (138155305).

## Sphingosine degradation (module M00100, complete in this genome)
Step 1: Sphingosine <=> Sphingosine 1-phosphate. Sphingosine + ATP <=> Sphingosine 1-phosphate + ADP (R01926, EC 2.7.1.91). Catalysed by sphingosine kinase: SPHK1 (138152479), SPHK2 (138173380).
Step 2: Sphingosine 1-phosphate <=> Ethanolamine phosphate. Sphingosine 1-phosphate <=> Ethanolamine phosphate + Hexadecenal (R06516, EC 4.1.2.27). Catalysed by sphinganine-1-phosphate aldolase: SGPL1 (138148451).

## Glycosphingolipid biosynthesis, globo-series, LacCer => Gb4Cer (module M00068, complete in this genome)
Step 1: Lactosylceramide <=> Globotriaosylceramide. UDP-D-galactose + Lactosylceramide <=> UDP + Globotriaosylceramide (R05960, EC 2.4.1.228). Catalysed by lactosylceramide 4-alpha-galactosyltransferase: A4GALT (138156579).
Step 2: Globotriaosylceramide <=> Globoside. UDP-N-acetyl-D-galactosamine + Globotriaosylceramide <=> UDP + Globoside (R05962, EC 2.4.1.79). Catalysed by galactosylgalactosylglucosylceramide beta-D-acetylgalactosaminyltransferase: B3GALNT1 (138157744).

## Glycosphingolipid biosynthesis, ganglio series, LacCer => GT3 (module M00069, complete in this genome)
Step 1: Lactosylceramide <=> GM3. CMP-N-acetylneuraminate + Lactosylceramide <=> CMP + GM3 (R05937, EC 2.4.3.9). Catalysed by lactosylceramide alpha-2,3-sialyltransferase (sialyltransferase 9): ST3GAL5 (138171543).
Step 2: GM3 <=> GD3. Reaction R05940. No gene is listed for this step.
Step 3: GD3 <=> GT3. CMP-N-acetylneuraminate + GD3 <=> CMP + GT3 (R05947, EC 2.4.3.8). Catalysed by alpha-N-acetyl-neuraminate alpha-2,8-sialyltransferase (sialyltransferase 8E): ST8SIA5 (138174455), 138174728.

## Glycosphingolipid biosynthesis, lacto-series, LacCer => Lc4Cer (module M00070, complete in this genome)
Step 1: Lactosylceramide <=> Lc3Cer. UDP-N-acetyl-D-glucosamine + Lactosylceramide <=> UDP + Lc3Cer (R05971, EC 2.4.1.206). Catalysed by beta-1,3-N-acetylglucosaminyltransferase 5: B3GNT5 (138174442).
Step 2: Lc3Cer <=> Lc4Cer. UDP-D-galactose + Lc3Cer <=> UDP + Lc4Cer (R06006, EC 2.4.1.86). Catalysed by beta-1,3-galactosyltransferase 5: 138149693, B3GALT5 (138151317); beta-1,3-galactosyltransferase 1: B3GALT1 (138154738).

## GDP-L-Fuc biosynthesis, GDP-Man => GDP-L-Fuc (module M01016, complete in this genome)
Step 1: GDP-mannose <=> GDP-4-dehydro-6-deoxy-D-mannose. GDP-mannose <=> GDP-4-dehydro-6-deoxy-D-mannose + H2O (R00888, EC 4.2.1.47). Catalysed by GDPmannose 4,6-dehydratase: GMDS (138173556).
Step 2: GDP-4-dehydro-6-deoxy-D-mannose <=> GDP-L-fucose. GDP-L-fucose + NADP+ <=> GDP-4-dehydro-6-deoxy-D-mannose + NADPH + H+ (R05692, EC 1.1.1.271). Catalysed by GDP-L-fucose synthase: GFUS (138167958).

## Bile acid biosynthesis, cholesterol => cholate/chenodeoxycholate (module M00104, partly present)
Step 1: Cholesterol <=> 7alpha-Hydroxycholesterol. Cholesterol + Oxygen + [Reduced NADPH---hemoprotein reductase] <=> 7alpha-Hydroxycholesterol + [Oxidized NADPH---hemoprotein reductase] + H2O (R01463, EC 1.14.14.23). Catalysed by cholesterol 7alpha-monooxygenase: CYP7A1 (138170125).
Step 2: 7alpha-Hydroxycholesterol <=> 7alpha-Hydroxycholest-4-en-3-one. 7alpha-Hydroxycholesterol + NAD+ <=> 7alpha-Hydroxycholest-4-en-3-one + NADH + H+ (R04263, EC 1.1.1.181). Catalysed by cholest-5-ene-3beta,7alpha-diol 3beta-dehydrogenase: HSD3B7 (138158576).
Step 3: 7alpha-Hydroxycholest-4-en-3-one <=> 4-Cholesten-7alpha,12alpha-diol-3-one. Reaction R04826. No gene is listed for this step.
Step 4: 4-Cholesten-7alpha,12alpha-diol-3-one <=> 7alpha,12alpha-Dihydroxy-5beta-cholestan-3-one. 7alpha,12alpha-Dihydroxy-5beta-cholestan-3-one + NADP+ <=> 4-Cholesten-7alpha,12alpha-diol-3-one + NADPH + H+ (R04823, EC 1.3.1.3). Catalysed by 3-oxo-5-beta-steroid 4-dehydrogenase: AKR1D1 (138160642).
Step 5: 7alpha,12alpha-Dihydroxy-5beta-cholestan-3-one <=> 3alpha,7alpha,12alpha-Trihydroxy-5beta-cholestane. Reaction R04824 or R04825. No gene is listed for this step.
Step 6: 3alpha,7alpha,12alpha-Trihydroxy-5beta-cholestane <=> 3alpha,7alpha,12alpha,26-Tetrahydroxy-5beta-cholestane. 3alpha,7alpha,12alpha-Trihydroxy-5beta-cholestane + Oxygen + 2 H+ + 2 Reduced adrenal ferredoxin <=> 3alpha,7alpha,12alpha,26-Tetrahydroxy-5beta-cholestane + H2O + 2 Oxidized adrenal ferredoxin (R04807, EC 1.14.15.15). Catalysed by cholestanetriol 26-monooxygenase: CYP27A1 (138151618).
Step 7: 3alpha,7alpha,12alpha,26-Tetrahydroxy-5beta-cholestane <=> 3alpha,7alpha,12alpha-Trihydroxy-5beta-cholestan-26-al (R08759, EC 1.14.15.15). Catalysed by cholestanetriol 26-monooxygenase: CYP27A1.
Step 8: 3alpha,7alpha,12alpha-Trihydroxy-5beta-cholestan-26-al <=> 3alpha,7alpha,12alpha-Trihydroxy-5beta-cholestanoate. 3alpha,7alpha,12alpha-Trihydroxy-5beta-cholestan-26-al + Oxygen + 2 H+ + 2 Reduced adrenal ferredoxin <=> 3alpha,7alpha,12alpha-Trihydroxy-5beta-cholestanoate + H2O + 2 Oxidized adrenal ferredoxin (R08761, EC 1.14.15.15). Catalysed by cholestanetriol 26-monooxygenase: CYP27A1.
Step 9: 3alpha,7alpha,12alpha-Trihydroxy-5beta-cholestanoate <=> (25R)-3alpha,7alpha,12alpha-Trihydroxy-5beta-cholestan-26-oyl-CoA. 3alpha,7alpha,12alpha-Trihydroxy-5beta-cholestanoate + ATP + CoA <=> (25R)-3alpha,7alpha,12alpha-Trihydroxy-5beta-cholestan-26-oyl-CoA + AMP + Diphosphate (R08733, EC 6.2.1.7). Catalysed by solute carrier family 27 (fatty acid transporter), member 5: SLC27A5.
Step 10: (25R)-3alpha,7alpha,12alpha-Trihydroxy-5beta-cholestan-26-oyl-CoA <=> (25S)-3alpha,7alpha,12alpha-Trihydroxy-5beta-cholestan-26-oyl-CoA. Reaction R08734. No gene is listed for this step.
Step 11: (25S)-3alpha,7alpha,12alpha-Trihydroxy-5beta-cholestan-26-oyl-CoA <=> (24E)-3alpha,7alpha,12alpha-Trihydroxy-5beta-cholest-24-enoyl-CoA. Reaction R08735 (ACOX2), as in step 1 of module M00862.
Step 12: (24E)-3alpha,7alpha,12alpha-Trihydroxy-5beta-cholest-24-enoyl-CoA <=> (24R,25R)-3alpha,7alpha,12alpha,24-Tetrahydroxy-5beta-cholestanoyl-CoA. Reaction R04813 (HSD17B4), as in step 2 of module M00862.
Step 13: (24R,25R)-3alpha,7alpha,12alpha,24-Tetrahydroxy-5beta-cholestanoyl-CoA <=> 3alpha,7alpha,12alpha-Trihydroxy-5beta-24-oxocholestanoyl-CoA. Reaction R04812 (HSD17B4), as in step 3 of module M00862.
Step 14: 3alpha,7alpha,12alpha-Trihydroxy-5beta-24-oxocholestanoyl-CoA <=> Choloyl-CoA. Reaction R03719 (138165341), as in step 4 of module M00862.
Step 15: Choloyl-CoA <=> Cholic acid. Choloyl-CoA + H2O <=> Cholic acid + CoA (R07296, EC 3.1.2.27). Catalysed by bile acid-CoA:amino acid N-acyltransferase: BAAT; acyl-CoA thioesterase 8: ACOT8 (138141853).
Step 16: From the product of step 2: 7alpha-Hydroxycholest-4-en-3-one <=> 7alpha-Hydroxy-5beta-cholestan-3-one. 7alpha-Hydroxy-5beta-cholestan-3-one + NADP+ <=> 7alpha-Hydroxycholest-4-en-3-one + NADPH + H+ (R04817, EC 1.3.1.3). Catalysed by 3-oxo-5-beta-steroid 4-dehydrogenase: AKR1D1.
Step 17: 7alpha-Hydroxy-5beta-cholestan-3-one <=> 3alpha,7alpha-Dihydroxy-5beta-cholestane. Reaction R04818 or R04819. No gene is listed for this step.
Step 18: 3alpha,7alpha-Dihydroxy-5beta-cholestane <=> 3alpha,7alpha,26-Trihydroxy-5beta-cholestane. 3alpha,7alpha-Dihydroxy-5beta-cholestane + Oxygen + 2 H+ + 2 Reduced adrenal ferredoxin <=> 3alpha,7alpha,26-Trihydroxy-5beta-cholestane + H2O + 2 Oxidized adrenal ferredoxin (R04806, EC 1.14.15.15). Catalysed by cholestanetriol 26-monooxygenase: CYP27A1.
Step 19: 3alpha,7alpha,26-Trihydroxy-5beta-cholestane <=> 3alpha,7alpha-Dihydroxy-5beta-cholestan-26-al (R08758, EC 1.14.15.15). Catalysed by cholestanetriol 26-monooxygenase: CYP27A1.
Step 20: 3alpha,7alpha-Dihydroxy-5beta-cholestan-26-al <=> 3alpha,7alpha-Dihydroxy-5beta-cholestanate. 3alpha,7alpha-Dihydroxy-5beta-cholestan-26-al + Oxygen + 2 H+ + 2 Reduced adrenal ferredoxin <=> 3alpha,7alpha-Dihydroxy-5beta-cholestanate + H2O + 2 Oxidized adrenal ferredoxin (R08760, EC 1.14.15.15). Catalysed by cholestanetriol 26-monooxygenase: CYP27A1.
Step 21: 3alpha,7alpha-Dihydroxy-5beta-cholestanate <=> (25R)-3alpha,7alpha-Dihydroxy-5beta-cholestanoyl-CoA. 3alpha,7alpha-Dihydroxy-5beta-cholestanate + ATP + CoA <=> (25R)-3alpha,7alpha-Dihydroxy-5beta-cholestanoyl-CoA + AMP + Diphosphate (R08738, EC 6.2.1.7). Catalysed by solute carrier family 27 (fatty acid transporter), member 5: SLC27A5.
Step 22: (25R)-3alpha,7alpha-Dihydroxy-5beta-cholestanoyl-CoA <=> (25S)-3alpha,7alpha-Dihydroxy-5beta-cholestanoyl-CoA. Reaction R08739. No gene is listed for this step.
Step 23: (25S)-3alpha,7alpha-Dihydroxy-5beta-cholestanoyl-CoA <=> (24E)-3alpha,7alpha-Dihydroxy-5beta-cholest-24-enoyl-CoA. Reaction R08740 (ACOX2), as in step 5 of module M00862.
Step 24: (24E)-3alpha,7alpha-Dihydroxy-5beta-cholest-24-enoyl-CoA <=> (24R,25R)-3alpha,7alpha,24-Trihydroxy-5beta-cholestanoyl-CoA. Reaction R04809 (HSD17B4), as in step 6 of module M00862.
Step 25: (24R,25R)-3alpha,7alpha,24-Trihydroxy-5beta-cholestanoyl-CoA <=> 3alpha,7alpha-Dihydroxy-5beta-24-oxocholestanoyl-CoA. Reaction R04810 (HSD17B4), as in step 7 of module M00862.
Step 26: 3alpha,7alpha-Dihydroxy-5beta-24-oxocholestanoyl-CoA <=> Chenodeoxycholoyl-CoA. Reaction R04811 (138165341), as in step 8 of module M00862.
Step 27: Chenodeoxycholoyl-CoA <=> Chenodeoxycholate. Chenodeoxycholate + CoA <=> Chenodeoxycholoyl-CoA + H2O (R03974, EC 3.1.2.27). Catalysed by bile acid-CoA:amino acid N-acyltransferase: BAAT; acyl-CoA thioesterase 8: ACOT8.

## Cholesterol biosynthesis, FPP => cholesterol (module M00101, partly present)
Step 1: trans,trans-Farnesyl diphosphate <=> Presqualene diphosphate. 2 trans,trans-Farnesyl diphosphate <=> Diphosphate + Presqualene diphosphate (R00702, EC 2.5.1.21). Catalysed by farnesyl-diphosphate farnesyltransferase: FDFT1 (138156155).
Step 2: Presqualene diphosphate <=> Squalene. Presqualene diphosphate + NADPH + H+ <=> Diphosphate + Squalene + NADP+ (R02872, EC 2.5.1.21). Catalysed by farnesyl-diphosphate farnesyltransferase: FDFT1.
Step 3: Squalene <=> (S)-2,3-Epoxysqualene. Squalene + Oxygen + [Reduced NADPH---hemoprotein reductase] <=> (S)-2,3-Epoxysqualene + [Oxidized NADPH---hemoprotein reductase] + H2O (R02874, EC 1.14.14.17). Catalysed by squalene monooxygenase: SQLE (138155721).
Step 4: (S)-2,3-Epoxysqualene <=> Lanosterol (R03199, EC 5.4.99.7). Catalysed by lanosterol synthase: LSS (138168132).
Step 5: Lanosterol <=> 4,4-Dimethyl-5alpha-cholesta-8,14,24-trien-3beta-ol. Lanosterol + 3 [Reduced NADPH---hemoprotein reductase] + 3 Oxygen <=> 4,4-Dimethyl-5alpha-cholesta-8,14,24-trien-3beta-ol + Formate + 3 [Oxidized NADPH---hemoprotein reductase] + 4 H2O (R05640, EC 1.14.14.154). Catalysed by sterol 14alpha-demethylase: CYP51A1 (138159879).
Step 6: 4,4-Dimethyl-5alpha-cholesta-8,14,24-trien-3beta-ol <=> 14-Demethyllanosterol. 14-Demethyllanosterol + NADP+ <=> 4,4-Dimethyl-5alpha-cholesta-8,14,24-trien-3beta-ol + NADPH + H+ (R05639, EC 1.3.1.70). Catalysed by Delta14-sterol reductase: TM7SF2 (138144835); Delta14-sterol reductase (lamin-B receptor): LBR (138141751).
Step 7: 14-Demethyllanosterol <=> 4alpha-Methylzymosterol-4-carboxylate. 14-Demethyllanosterol + 6 Ferrocytochrome b5 + 3 Oxygen + 6 H+ <=> 4alpha-Methylzymosterol-4-carboxylate + 6 Ferricytochrome b5 + 4 H2O (R07509, EC 1.14.18.9). Catalysed by methylsterol monooxygenase: MSMO1 (138168879).
Step 8: 4alpha-Methylzymosterol-4-carboxylate <=> 3-Keto-4-methylzymosterol. 4alpha-Methylzymosterol-4-carboxylate + NADP+ <=> 3-Keto-4-methylzymosterol + NADPH + H+ + CO2 (R07494, EC 1.1.1.170). Catalysed by sterol-4alpha-carboxylate 3-dehydrogenase (decarboxylating): NSDHL (138142118).
Step 9: 3-Keto-4-methylzymosterol <=> 4alpha-Methylzymosterol. 3-Keto-4-methylzymosterol + NADPH + H+ <=> 4alpha-Methylzymosterol + NADP+ (R07495, EC 1.1.1.270). Catalysed by 17beta-estradiol 17-dehydrogenase / 3beta-hydroxysteroid 3-dehydrogenase: HSD17B7 (138166208).
Step 10: 4alpha-Methylzymosterol <=> 4alpha-Carboxy-5alpha-cholesta-8,24-dien-3beta-ol. 4alpha-Methylzymosterol + 6 Ferrocytochrome b5 + 3 Oxygen + 6 H+ <=> 4alpha-Carboxy-5alpha-cholesta-8,24-dien-3beta-ol + 6 Ferricytochrome b5 + 4 H2O (R12403, EC 1.14.18.9). Catalysed by methylsterol monooxygenase: MSMO1.
Step 11: 4alpha-Carboxy-5alpha-cholesta-8,24-dien-3beta-ol <=> Zymosterone. 4alpha-Carboxy-5alpha-cholesta-8,24-dien-3beta-ol + NADP+ <=> Zymosterone + NADPH + H+ + CO2 (R12404, EC 1.1.1.170). Catalysed by sterol-4alpha-carboxylate 3-dehydrogenase (decarboxylating): NSDHL.
Step 12: Zymosterone <=> Zymosterol. Zymosterone + NADPH + H+ <=> Zymosterol + NADP+ (R12405, EC 1.1.1.270). Catalysed by 17beta-estradiol 17-dehydrogenase / 3beta-hydroxysteroid 3-dehydrogenase: HSD17B7.
Step 13: Zymosterol <=> 5alpha-Cholest-8-en-3beta-ol. Reaction R07498. No gene is listed for this step.
Step 14: 5alpha-Cholest-8-en-3beta-ol <=> Lathosterol. Lathosterol <=> 5alpha-Cholest-8-en-3beta-ol (R03353, EC 5.3.3.5). Catalysed by cholestenol Delta-isomerase: EBP (138177162).
